Cofactor and Prosthetic Group Biosynthesis in Escherichia coli str. K-12 substr. MG1655
Subsystem of ijo1366_reduced (dmccloskey/SBaaS), a genome-scale metabolic model of Escherichia coli str. K-12 substr. MG1655. It holds 16 reactions and 16 genes.

1. 5'-deoxyadenosine nuclosidase
   5'-Deoxyadenosine + H2O → Adenine + 5'-deoxyribose  (cytoplasm)
   Genes: mtn [b0159]

2. dihydrofolate reductase, EC 1.5.1.3
   7,8-Dihydrofolate + NADPH + H+ → NADP+ + 5,6,7,8-Tetrahydrofolate  (cytoplasm)
   Genes: folM [b1606] or folA [b0048]

3. 1-deoxy-D-xylulose 5-phosphate synthase, EC 2.2.1.7
   H+ + Glyceraldehyde 3-phosphate + Pyruvate → 1-deoxy-D-xylulose 5-phosphate + CO2  (cytoplasm)
   Genes: dxs [b0420]

4. FAD reductase, EC 1.5.1.36, 1.5.1.37, 1.5.1.45
   H+ + FAD + NADH → NAD+ + FADH2  (cytoplasm)
   Genes: fre [b3844]

5. Isochorismate Synthase
   chorismate → Isochorismate  (cytoplasm)
   Genes: entC [b0593]

6. 1-hydroxy-2-methyl-2-(E)-butenyl 4-diphosphate reductase (ipdp), EC 1.17.1.2
   1-hydroxy-2-methyl-2-(E)-butenyl 4-diphosphate + H+ + NADH → H2O + Isopentenyl diphosphate + NAD+  (cytoplasm)
   Genes: ispH [b0029]

7. Octaprenyl pyrophosphate synthase, EC 2.5.1.90
   Farnesyl diphosphate + 5 Isopentenyl diphosphate → 5 Diphosphate + all-trans-Octaprenyl diphosphate  (cytoplasm)
   Genes: ispB [b3187]

8. Undecaprenyl diphosphate synthase, EC 2.5.1, 2.5.1.31, 2.5.1.
   Farnesyl diphosphate + 8 Isopentenyl diphosphate → 8 Diphosphate + Undecaprenyl diphosphate  (cytoplasm)
   Genes: ispU [b0174]

9. molybdenum cofactor synthase
   adenylated molybdopterin + 2 H+ + Molybdate → AMP + molybdenum cofactor + Cu2+ + H2O  (cytoplasm)
   Genes: moeA [b0827]

10. NADP phosphatase, EC 3.1.3.-, 3.1.3.1, 3.1.3.2
   NADP+ + H2O → NAD+ + Phosphate  (cytoplasm)

11. porphobilinogen synthase, EC 4.2.1.24
   2 5-Amino-4-oxopentanoate → Porphobilinogen + H+ + 2 H2O  (cytoplasm)
   Genes: hemB [b0369]

12. iron-sulfur cluster damage (peroxide, spontaneous)
   2 [4Fe-4S] iron-sulfur cluster + Hydrogen peroxide + 2 H+ → 2 Fe3+ + 2 [3Fe-4S] damaged iron-sulfur cluster + 2 H2O  (cytoplasm)
   Genes: none (spontaneous)

13. iron-sulfur cluster repair
   [3Fe-4S] damaged iron-sulfur cluster + Fe2+ → [4Fe-4S] iron-sulfur cluster  (cytoplasm)
   Genes: ytfE [b4209]

14. ISC [2Fe-2S] Synthesis
   IscU scaffold protein + 2 Fe2+ + FADH2 + 2 IscS with bound sulfur → IscU with bound [2Fe-2S] cluster + 2 IscS sulfur acceptor protein + 6 H+ + FAD  (cytoplasm)
   Genes: cyaY [b3807] and iscS [b2530] and iscU [b2529]

15. ISC Cysteine desulfuration
   IscS sulfur acceptor protein + L-Cysteine → L-Alanine + IscS with bound sulfur  (cytoplasm)
   Genes: iscS [b2530]

16. ISC [2Fe-2S] Transfer
   IscU with bound [2Fe-2S] cluster + 4 H+ → [2Fe-2S] iron-sulfur cluster + IscU scaffold protein  (cytoplasm)
   Genes: iscA [b2528] and iscU [b2529]